One subsystem of P2_G9 (Mvgnu/glyclact), a genome-scale metabolic model of an organism or community that the file does not name: 3 reactions and 1 gene.
The model file names no subsystems; reactions are grouped by the subsystem or pathway that their identifiers have in BiGG, VMH, KEGG or MetaCyc, so a group may be only a fragment of its pathway.

1. C4HP
   3-(4-Hydroxyphenyl)pyruvate + H+ <=> 4-Hydroxyphenylacetaldehyde + CO2  (cytosol)

2. QSDH
   Pyrroloquinoline-quinone + Shikimate <=> 3-Dehydroshikimate + Reduced pyrroloquinoline-quinone  (cytosol)
   Genes: KEHDBFFF_03124

3. Quinate dehydrogenase  pyrroloquinoline quinone, EC 1.1.5.8, 1.1.99.25
   Pyrroloquinoline-quinone + Quinate <=> 3-Dehydroquinate + Reduced pyrroloquinoline-quinone  (cytosol)
   Genes: KEHDBFFF_03124
   KEGG R01873; MetaNetX MNXR103395

Subsystem: Phenylalanine, tyrosine and tryptophan biosynthesis